Valine, leucine, and isoleucine metabolism in Komagataella phaffii GS115
Subsystem of modelPP_HSA (edkerk/pcSecYeastSpecies), a genome-scale metabolic model of Komagataella phaffii GS115. It holds 8 reactions.
The model file names no subsystems; reactions are grouped by the subsystem or pathway that their identifiers have in BiGG, VMH, KEGG or MetaCyc, so a group may be only a fragment of its pathway.

reaction | equation | compartment | EC | gene rule | PMID
acyl-CoA dehydrogenase (isovaleryl-CoA), mitochondrial | NAD+ + 3-Methylbutanoyl-CoA => H+ + NADH + 3-Methylcrotonyl-CoA | mitochondrion | 1.3.8.4, 1.3.8.7, 1.3.99.10 | - | -
methylcrotonoyl-CoA carboxylase, mitochondrial | ATP + Bicarbonate + 3-Methylcrotonyl-CoA => H+ + Phosphate + ADP + 3-Methylglutaconyl-CoA | mitochondrion | 6.4.1.4 | - | -
methylglutaconyl-CoA hydratase (reversible), mitochondrial | H2O + 3-Methylglutaconyl-CoA <=> Hydroxymethylglutaryl-CoA | mitochondrion | 4.2.1.18 | - | -
acyl-CoA dehydrogenase (isobutyryl-CoA), mitochondrial | NAD+ + 2-Methylpropanoyl-CoA => H+ + NADH + 2-Methylprop-2-enoyl-CoA | mitochondrion | 1.3.8, 1.3.99.3 | - | -
3-hydroxyacyl-CoA dehydratase (3-hydroxyisobutyryl-CoA) (mitochondria) | H2O + 2-Methylprop-2-enoyl-CoA => (S)-3-Hydroxyisobutyryl-CoA | mitochondrion | 4.2.1.17 | - | -
Dihydroxy-acid dehydratase (2,3-dihydroxy-3-methylpentanoate) | (R)-2,3-Dihydroxy-3-methylpentanoate => H2O + (S)-3-Methyl-2-oxopentanoate | cytoplasm | 4.2.1.9 | - | - Closed in the default model.
3-hydroxyacyl-CoA dehydrogenase (2-Methylacetoacetyl-CoA), mitochondrial | NAD+ + (2S,3S)-3-Hydroxy-2-methylbutanoyl-CoA <=> H+ + NADH + 2-Methylacetoacetyl-CoA | mitochondrion | 1.1.1.178, 1.1.1.35 | - | -
3-hydroxyisobutyrate dehydrogenase, mitochondrial | NAD+ + (S)-3-Hydroxyisobutyrate <=> H+ + NADH + (S)-Methylmalonate semialdehyde | mitochondrion | 1.1.1.31 | - | -